A KEGG organism pathway
Organism: Shewanella sp. Arc9-LZ (Prokaryotes > Bacteria > other Gammaproteobacteria > Shewanella) (part 7 of 8)
Derived from the reference map by orthology, which does not show that the pathway is active here.

[Further reactions]
- 2-(alpha-Hydroxypropyl)thiamine diphosphate <=> Enzyme N6-(S-propyldihydrolipoyl)lysine. 2-(alpha-Hydroxypropyl)thiamine diphosphate + Enzyme N6-(lipoyl)lysine <=> Enzyme N6-(S-propyldihydrolipoyl)lysine + Thiamin diphosphate (R10997, EC 1.2.4.4). Catalysed by 2-oxoisovalerate dehydrogenase E1 component subunit alpha: GUY17_10140; 2-oxoisovalerate dehydrogenase E1 component subunit beta: GUY17_10145.
- (S)-3-Methyl-2-oxopentanoic acid <=> L-Isoleucine. L-Isoleucine + NAD+ + H2O <=> (S)-3-Methyl-2-oxopentanoic acid + Ammonia + NADH + H+ (R02196, EC 1.4.1.9). Catalysed by leucine dehydrogenase: GUY17_12105.
- (S)-3-Methyl-2-oxopentanoic acid <=> [Dihydrolipoyllysine-residue (2-methylpropanoyl)transferase] S-(2-methylbutanoyl)dihydrolipoyllysine. (S)-3-Methyl-2-oxopentanoic acid + Enzyme N6-(lipoyl)lysine <=> [Dihydrolipoyllysine-residue (2-methylpropanoyl)transferase] S-(2-methylbutanoyl)dihydrolipoyllysine + CO2 (R04225, EC 1.2.4.4). Catalysed by 2-oxoisovalerate dehydrogenase E1 component subunit alpha: GUY17_10140; 2-oxoisovalerate dehydrogenase E1 component subunit beta: GUY17_10145.
- (S)-2-Methylbutanoyl-CoA <=> [Dihydrolipoyllysine-residue (2-methylpropanoyl)transferase] S-(2-methylbutanoyl)dihydrolipoyllysine. (S)-2-Methylbutanoyl-CoA + Enzyme N6-(dihydrolipoyl)lysine <=> CoA + [Dihydrolipoyllysine-residue (2-methylpropanoyl)transferase] S-(2-methylbutanoyl)dihydrolipoyllysine (R03174, EC 2.3.1.168). Catalysed by 2-oxoisovalerate dehydrogenase E2 component (dihydrolipoyl transacylase): GUY17_10150.
- D-Fructose <=> D-Fructose 6-phosphate. ATP + D-Fructose <=> ADP + D-Fructose 6-phosphate (R00760, EC 2.7.1.4). Catalysed by fructokinase: GUY17_09985, GUY17_13760, GUY17_20595.
- D-Fructose 1-phosphate <=> Glycerone phosphate. D-Fructose 1-phosphate <=> Glycerone phosphate + D-Glyceraldehyde (R02568, EC 4.1.2.13). Catalysed by fructose-bisphosphate aldolase, class II: GUY17_17100.
- alpha-D-Glucose <=> beta-D-Glucose (R01602, EC 5.1.3.3). Catalysed by aldose 1-epimerase: GUY17_19060.
- alpha-D-Glucose <=> Dextrin. Dextrin + H2O <=> D-Glucose + Dextrin (R01791, EC 3.2.1.3). Catalysed by glucoamylase: GUY17_09265.
- alpha-D-Glucose 6-phosphate <=> alpha-D-Glucose. Protein N(pi)-phospho-L-histidine + D-Glucose <=> Protein histidine + alpha-D-Glucose 6-phosphate (R02738, EC 2.7.1.199). Catalysed by sugar PTS system EIIA component: GUY17_09215; glucose PTS system EIICB or EIICBA component: GUY17_14065, ptsG (GUY17_14105).
- CTP <=> CMP. CTP + H2O <=> CMP + Diphosphate (R00515, EC 3.6.1.9, 3.6.1.-). Catalysed by nucleoside triphosphate diphosphatase: mazG; nucleoside triphosphate pyrophosphatase: GUY17_19365.
- CMP <=> Cytosine. CMP + H2O <=> Cytosine + D-Ribose 5-phosphate (R00510, EC 3.2.2.10). Catalysed by pyrimidine/purine-5'-nucleotide nucleosidase: GUY17_14830.
- CMP <=> Cytidine. CMP + H2O <=> Cytidine + Orthophosphate (R00511, EC 3.1.3.5, 3.1.3.-). Catalysed by 5'-nucleotidase: GUY17_06085; 5'-nucleotidase: GUY17_08395; 5'/3'-nucleotidase: surE; pyrimidine 5'-nucleotidase: GUY17_01940; 5'-nucleotidase / UDP-sugar diphosphatase: GUY17_12265.
- Cytidine <=> Uridine. Cytidine + H2O <=> Uridine + Ammonia (R01878, EC 3.5.4.5). Catalysed by cytidine deaminase: cdd (GUY17_08535).
- Uridine <=> Uracil. Uridine + H2O <=> Uracil + D-Ribose (R01080, EC 3.2.2.3, 3.2.2.8). Catalysed by pyrimidine-specific ribonucleoside hydrolase: rihA (GUY17_20765).
- Cytidine <=> Cytosine. Cytidine + H2O <=> Cytosine + D-Ribose (R02137, EC 3.2.2.8). Catalysed by pyrimidine-specific ribonucleoside hydrolase: rihA.
- Cytidine <=> Cytosine. Cytidine + Orthophosphate <=> Cytosine + alpha-D-Ribose 1-phosphate (R02296, EC 2.4.2.2). Catalysed by purine/pyrimidine-nucleoside phosphorylase: GUY17_01710.
- CMP <=> Cytidine. ATP + Cytidine <=> ADP + CMP (R00513, EC 2.7.1.48). Catalysed by uridine kinase: GUY17_12000.
- CMP <=> Cytidine. UTP + Cytidine <=> UDP + CMP (R00516). Catalysed by uridine kinase: GUY17_12000.
- CMP <=> Cytidine. GTP + Cytidine <=> GDP + CMP (R00517, EC 2.7.1.48). Catalysed by uridine kinase: GUY17_12000.
- CMP <=> Cytidine. dATP + Cytidine <=> dADP + CMP (R01548). Catalysed by uridine kinase: GUY17_12000.
- CMP <=> Cytidine. dGTP + Cytidine <=> dGDP + CMP (R02091). Catalysed by uridine kinase: GUY17_12000.
- CMP <=> Cytidine. dCTP + Cytidine <=> dCDP + CMP (R02371). Catalysed by uridine kinase: GUY17_12000.
- CMP <=> Cytidine. dUTP + Cytidine <=> dUDP + CMP (R02372). Catalysed by uridine kinase: GUY17_12000.
- CDP <=> CMP. ATP + CMP <=> ADP + CDP (R00512, EC 2.7.4.25). Catalysed by CMP/dCMP kinase: GUY17_11315.
- dCTP <=> dUTP. dCTP + H2O <=> dUTP + Ammonia (R02325, EC 3.5.4.13). Catalysed by dCTP deaminase: GUY17_11995.
- dUDP <=> dUMP. ATP + dUMP <=> ADP + dUDP (R02098, EC 2.7.4.9). Catalysed by dTMP kinase: GUY17_11980.
- dUMP <=> dCMP. dCMP + H2O <=> dUMP + Ammonia (R01663, EC 3.5.4.12). Catalysed by dCMP deaminase: GUY17_18475.
- dUTP <=> UTP. UTP + Formate <=> dUTP + CO2 + H2O (R11635, EC 1.1.98.6). Catalysed by ribonucleoside-triphosphate reductase (formate): nrdD.
- CTP <=> dCTP. CTP + Formate <=> dCTP + CO2 + H2O (R11636, EC 1.1.98.6). Catalysed by ribonucleoside-triphosphate reductase (formate): nrdD.
- Glutaconyl-1-CoA <=> Crotonoyl-CoA. Glutaconyl-1-CoA <=> Crotonoyl-CoA + CO2 (R03028, EC 1.3.8.6, 7.2.4.5). Catalysed by carboxybiotin decarboxylase: GUY17_05730.
- L-Serine <=> D-Serine (R00589, EC 5.1.1.10). Catalysed by amino-acid racemase: GUY17_09955.
- L-Serine <=> Dehydroalanine. L-Serine <=> Dehydroalanine + H2O (R00590, EC 4.3.1.17). Catalysed by L-serine dehydratase: GUY17_12715, GUY17_16775.
- L-Serine <=> 5,10-Methylenetetrahydromethanopterin. L-Serine + 5,6,7,8-Tetrahydromethanopterin <=> 5,10-Methylenetetrahydromethanopterin + Glycine + H2O (R09099, EC 2.1.2.1). Catalysed by glycine hydroxymethyltransferase: GUY17_05530.
- N-Acetyl-D-glucosamine <=> N-Acetyl-alpha-D-glucosamine 1-phosphate. N-Acetyl-D-glucosamine + ATP <=> N-Acetyl-alpha-D-glucosamine 1-phosphate + ADP (R08968, EC 2.7.1.162, 2.7.1.-). Catalysed by N-acetylmuramate 1-kinase: GUY17_16310.
- Chitobiose <=> N-Acetyl-D-glucosamine. Chitobiose + H2O <=> 2 N-Acetyl-D-glucosamine (R00022, EC 3.2.1.52). Catalysed by beta-N-acetylhexosaminidase: nagZ (GUY17_12710).
- Uroporphyrinogen I <=> Coproporphyrinogen I. Uroporphyrinogen I <=> Coproporphyrinogen I + 4 CO2 (R04972, EC 4.1.1.37). Catalysed by uroporphyrinogen decarboxylase: hemE.
- Heme <=> Heme O. Heme + H2O + trans,trans-Farnesyl diphosphate <=> Heme O + Diphosphate (R07411, EC 2.5.1.141). Catalysed by heme o synthase: GUY17_01185, GUY17_01355.
- Hydroxyproline <=> L-1-Pyrroline-3-hydroxy-5-carboxylate. Hydroxyproline + NAD+ <=> L-1-Pyrroline-3-hydroxy-5-carboxylate + NADH + H+ (R03291, EC 1.5.1.2). Catalysed by pyrroline-5-carboxylate reductase: GUY17_04165, GUY17_15345.
- Hydroxyproline <=> L-1-Pyrroline-3-hydroxy-5-carboxylate. Hydroxyproline + NADP+ <=> L-1-Pyrroline-3-hydroxy-5-carboxylate + NADPH + H+ (R03293, EC 1.5.1.2). Catalysed by pyrroline-5-carboxylate reductase: GUY17_04165, GUY17_15345.
- alpha-D-Ribose 1-phosphate <=> D-Ribose 5-phosphate (R01057, EC 5.4.2.2, 5.4.2.7). Catalysed by phosphoglucomutase: GUY17_10040; phosphopentomutase: GUY17_05410.
- UMP <=> UTP. UTP + H2O <=> UMP + Diphosphate (R00662, EC 3.6.1.9, 3.6.1.-). Catalysed by nucleoside triphosphate diphosphatase: mazG; nucleoside triphosphate pyrophosphatase: GUY17_19365; UTP pyrophosphatase: GUY17_07840.
- UMP <=> Uridine. UMP + H2O <=> Uridine + Orthophosphate (R00963, EC 3.1.3.5, 3.1.3.-). Catalysed by 5'-nucleotidase: GUY17_06085; 5'-nucleotidase: GUY17_08395; 5'/3'-nucleotidase: surE; pyrimidine 5'-nucleotidase: GUY17_01940; 5'-nucleotidase / UDP-sugar diphosphatase: GUY17_12265.
- UMP <=> Uracil. UMP + Diphosphate <=> Uracil + 5-Phospho-alpha-D-ribose 1-diphosphate (R00966, EC 2.4.2.9). Catalysed by uracil phosphoribosyltransferase: GUY17_13160.
- UMP <=> Uridine. UTP + Uridine <=> UDP + UMP (R00967). Catalysed by uridine kinase: GUY17_12000.
- UMP <=> Uridine. GTP + Uridine <=> GDP + UMP (R00968, EC 2.7.1.48). Catalysed by uridine kinase: GUY17_12000.
- UMP <=> Uridine. ITP + Uridine <=> IDP + UMP (R00970). Catalysed by uridine kinase: GUY17_12000.
- UMP <=> Uridine. dGTP + Uridine <=> dGDP + UMP (R01880). Catalysed by uridine kinase: GUY17_12000.
- UMP <=> Uridine. dTTP + Uridine <=> dTDP + UMP (R02097). Catalysed by uridine kinase: GUY17_12000.
- UMP <=> Uridine. dCTP + Uridine <=> dCDP + UMP (R02327). Catalysed by uridine kinase: GUY17_12000.
- UMP <=> Uridine. dUTP + Uridine <=> dUDP + UMP (R02332). Catalysed by uridine kinase: GUY17_12000.
- UMP <=> Uracil. UMP + H2O <=> Uracil + D-Ribose 5-phosphate (R12955, EC 3.2.2.10). Catalysed by pyrimidine/purine-5'-nucleotide nucleosidase: GUY17_14830.
- Riboflavin <=> FMN. FMN + H2O <=> Riboflavin + Orthophosphate (R00548, EC 3.1.3.102). Catalysed by FMN hydrolase / 5-amino-6-(5-phospho-D-ribitylamino)uracil phosphatase: GUY17_02470.
- Thiamin diphosphate <=> Thiamin monophosphate. Thiamin diphosphate + H2O <=> Thiamin monophosphate + Orthophosphate (R00615, EC 3.6.1.-). Catalysed by ribosome biogenesis GTPase / thiamine phosphate phosphatase: rsgA.
- Thiamin diphosphate <=> Thiamin triphosphate. Thiamin diphosphate + ADP <=> Thiamin triphosphate + AMP (R11319, EC 2.7.4.3). Catalysed by adenylate kinase: GUY17_08090.
- Inositol 1-phosphate <=> myo-Inositol. Inositol 1-phosphate + H2O <=> myo-Inositol + Orthophosphate (R01185, EC 3.1.3.25). Catalysed by myo-inositol-1(or 4)-monophosphatase: suhB.
- 2-Polyprenyl-6-methoxyphenol <=> 2-Polyprenyl-6-methoxy-1,4-benzoquinone. 2-Polyprenyl-6-methoxyphenol + Oxygen <=> 2-Polyprenyl-6-methoxy-1,4-benzoquinone + H2O (R08773, EC 1.14.13.-). Catalysed by 2-octaprenyl-6-methoxyphenol hydroxylase: ubiH.
- 2-Polyprenyl-6-methoxy-1,4-benzoquinone <=> 2-Polyprenyl-3-methyl-6-methoxy-1,4-benzoquinone. 2-Polyprenyl-6-methoxy-1,4-benzoquinone + S-Adenosyl-L-methionine <=> 2-Polyprenyl-3-methyl-6-methoxy-1,4-benzoquinone + S-Adenosyl-L-homocysteine (R08774). Catalysed by demethylmenaquinone methyltransferase / 2-methoxy-6-polyprenyl-1,4-benzoquinol methylase: ubiE.
- 2-Polyprenyl-3-methyl-6-methoxy-1,4-benzoquinone <=> 2-Polyprenyl-3-methyl-5-hydroxy-6-methoxy-1,4-benzoquinone. 2-Polyprenyl-3-methyl-6-methoxy-1,4-benzoquinone + Reduced acceptor + Oxygen <=> 2-Polyprenyl-3-methyl-5-hydroxy-6-methoxy-1,4-benzoquinone + Acceptor + H2O (R08775, EC 1.14.13.-). Catalysed by 3-demethoxyubiquinol 3-hydroxylase: GUY17_16635.
- Links Ubiquinol and Ubiquinone. 2 Ubiquinol + Oxygen + 4 H+ <=> 2 Ubiquinone + 2 H2O + 4 H+ (R11325, EC 7.1.1.7). Catalysed by cytochrome bd ubiquinol oxidase subunit I: GUY17_06240; cytochrome bd ubiquinol oxidase subunit II: cydB (GUY17_06245).
- Links Ubiquinol and Ubiquinone. 2 Ubiquinol + Oxygen + 8 H+ <=> 2 Ubiquinone + 2 H2O + 8 H+ (R11335, EC 7.1.1.3). Catalysed by cytochrome o ubiquinol oxidase subunit II: cyoA (GUY17_01205); cytochrome o ubiquinol oxidase subunit I: cyoB (GUY17_01200).
- meso-2,6-Diaminoheptanedioate <=> UDP-N-acetylmuramoyl-L-alanyl-gamma-D-glutamyl-meso-2,6-diaminopimelate. ATP + UDP-N-acetylmuramoyl-L-alanyl-D-glutamate + meso-2,6-Diaminoheptanedioate <=> ADP + Orthophosphate + UDP-N-acetylmuramoyl-L-alanyl-gamma-D-glutamyl-meso-2,6-diaminopimelate (R02788, EC 6.3.2.13). Catalysed by UDP-N-acetylmuramoyl-L-alanyl-D-glutamate--2,6-diaminopimelate ligase: murE (GUY17_19765).
- UDP-N-acetylmuramoyl-L-alanyl-gamma-D-glutamyl-meso-2,6-diaminopimelate <=> UDP-N-acetylmuramoyl-L-alanyl-D-glutamyl-6-carboxy-L-lysyl-D-alanyl-D-alanine. ATP + UDP-N-acetylmuramoyl-L-alanyl-gamma-D-glutamyl-meso-2,6-diaminopimelate + D-Alanyl-D-alanine <=> ADP + Orthophosphate + UDP-N-acetylmuramoyl-L-alanyl-D-glutamyl-6-carboxy-L-lysyl-D-alanyl-D-alanine (R04617, EC 6.3.2.10). Catalysed by UDP-N-acetylmuramoyl-tripeptide--D-alanyl-D-alanine ligase: murF (GUY17_19760).
- UDP-N-acetylmuramoyl-L-alanyl-D-glutamyl-6-carboxy-L-lysyl-D-alanyl-D-alanine <=> Undecaprenyl-diphospho-N-acetylmuramoyl-L-alanyl-D-glutamyl-meso-2,6-diaminopimeloyl-D-alanyl-D-alanine. UDP-N-acetylmuramoyl-L-alanyl-D-glutamyl-6-carboxy-L-lysyl-D-alanyl-D-alanine + di-trans,poly-cis-Undecaprenyl phosphate <=> UMP + Undecaprenyl-diphospho-N-acetylmuramoyl-L-alanyl-D-glutamyl-meso-2,6-diaminopimeloyl-D-alanyl-D-alanine (R05630, EC 2.7.8.13). Catalysed by phospho-N-acetylmuramoyl-pentapeptide-transferase: mraY (GUY17_19755).
- Undecaprenyl-diphospho-N-acetylmuramoyl-L-alanyl-D-glutamyl-meso-2,6-diaminopimeloyl-D-alanyl-D-alanine <=> Undecaprenyl-diphospho-N-acetylmuramoyl-(N-acetylglucosamine)-L-alanyl-D-glutamyl-meso-2,6-diaminopimeloyl-D-alanyl-D-alanine. Undecaprenyl-diphospho-N-acetylmuramoyl-L-alanyl-D-glutamyl-meso-2,6-diaminopimeloyl-D-alanyl-D-alanine + UDP-N-acetyl-alpha-D-glucosamine <=> Undecaprenyl-diphospho-N-acetylmuramoyl-(N-acetylglucosamine)-L-alanyl-D-glutamyl-meso-2,6-diaminopimeloyl-D-alanyl-D-alanine + UDP (R05032, EC 2.4.1.227). Catalysed by UDP-N-acetylglucosamine--N-acetylmuramyl-(pentapeptide) pyrophosphoryl-undecaprenol N-acetylglucosamine transferase: murG (GUY17_19740).
- UDP-glucose <=> D-Glucose 1-phosphate. UDP-glucose + H2O <=> UMP + D-Glucose 1-phosphate (R00287, EC 3.6.1.9). Catalysed by nucleoside triphosphate diphosphatase: mazG.
- Sucrose <=> D-Glucose + D-Fructose. Sucrose + H2O <=> D-Fructose + D-Glucose (R00801, EC 3.2.1.20). Catalysed by alpha-glucosidase: GUY17_09275, GUY17_09320.
- Sucrose <=> D-Glucose 1-phosphate. Sucrose + Orthophosphate <=> D-Fructose + D-Glucose 1-phosphate (R00803, EC 2.4.1.7). Catalysed by sucrose phosphorylase: GUY17_15285, GUY17_20610.
- Cellobiose <=> D-Glucose. Cellobiose + H2O <=> 2 D-Glucose (R00306, EC 3.2.1.21). Catalysed by beta-glucosidase: GUY17_13775, GUY17_13830; beta-glucosidase: GUY17_13785.
- Cellodextrin <=> Cellobiose. Cellodextrin + (n-2) H2O <=> (n-2) D-Glucose + Cellobiose (R02887, EC 3.2.1.21). Catalysed by beta-glucosidase: GUY17_13775, GUY17_13830; beta-glucosidase: GUY17_13785.
- beta-D-Glucoside <=> D-Glucose. beta-D-Glucoside + H2O <=> D-Glucose + ROH (R03527, EC 3.2.1.21). Catalysed by beta-glucosidase: GUY17_13775, GUY17_13830; beta-glucosidase: GUY17_13785.
- O-Succinyl-L-homoserine <=> 2-Oxobutanoate. O-Succinyl-L-homoserine + H2O <=> 2-Oxobutanoate + Succinate + Ammonia (R00999, EC 2.5.1.48). Catalysed by cystathionine gamma-synthase: metB.
- O-Succinyl-L-homoserine <=> L-Homocysteine. O-Succinyl-L-homoserine + Hydrogen sulfide <=> L-Homocysteine + Succinate (R01288, EC 2.5.1.48). Catalysed by cystathionine gamma-synthase: metB.
- (Indol-3-yl)acetamide <=> Indole-3-acetate. (Indol-3-yl)acetamide + H2O <=> Indole-3-acetate + Ammonia (R03096, EC 3.5.1.4). Catalysed by amidase: GUY17_04700.
- 3-Hydroxyanthranilate <=> Cinnavalininate. 2 3-Hydroxyanthranilate + 4 Oxygen <=> Cinnavalininate + 2 Superoxide + 2 Hydrogen peroxide + 2 H+ (R02670, EC 1.11.1.21, 1.11.1.6). Catalysed by catalase: GUY17_03090; catalase-peroxidase: katG.
- Nicotinate D-ribonucleotide <=> Deamino-NAD+. Deamino-NAD+ + H2O <=> AMP + Nicotinate D-ribonucleotide (R03004, EC 3.6.1.9). Catalysed by nucleoside triphosphate diphosphatase: mazG.
- Nicotinate D-ribonucleotide <=> Nicotinate D-ribonucleoside. Nicotinate D-ribonucleotide + H2O <=> Nicotinate D-ribonucleoside + Orthophosphate (R03346, EC 3.1.3.5). Catalysed by 5'-nucleotidase: GUY17_06085; 5'-nucleotidase: GUY17_08395; 5'/3'-nucleotidase: surE; 5'-nucleotidase / UDP-sugar diphosphatase: GUY17_12265.
- Nicotinate D-ribonucleoside <=> Nicotinate. Nicotinate D-ribonucleoside + Orthophosphate <=> Nicotinate + alpha-D-Ribose 1-phosphate + H+ (R02295, EC 2.4.2.1). Catalysed by purine-nucleoside phosphorylase: deoD.
- NAD+ <=> NADP+. ATP + NAD+ <=> ADP + NADP+ (R00104, EC 2.7.1.23). Catalysed by NAD+ kinase: nadK (GUY17_14915).
- NAD+ <=> Nicotinamide. NAD+ + Histone N6-acetyl-L-lysine + H2O <=> Nicotinamide + Histone-L-lysine + O-Acetyl-ADP-ribose + H+ (R10633, EC 2.3.1.286). Catalysed by NAD-dependent protein deacetylase/lipoamidase: cobB (GUY17_12400).
- NAD+ <=> Nicotinamide. NAD+ + Protein N6-acetyl-L-lysine + H2O <=> Nicotinamide + Protein lysine + O-Acetyl-ADP-ribose + H+ (R10634, EC 2.3.1.286). Catalysed by NAD-dependent protein deacetylase/lipoamidase: cobB.
- NAD+ <=> NADP+. NADPH + NAD+ + H+ <=> NADP+ + NADH + H+ (R13176, EC 7.1.1.1). Catalysed by proton-translocating NAD(P)+ transhydrogenase subunit alpha: GUY17_03640; proton-translocating NAD(P)+ transhydrogenase subunit beta: pntB (GUY17_03635).
- dGDP <=> dGTP. dGTP + Pyruvate <=> dGDP + Phosphoenolpyruvate (R01858, EC 2.7.1.40). Catalysed by pyruvate kinase: pyk.
- dGDP <=> dGMP. ATP + dGMP <=> ADP + dGDP (R02090, EC 2.7.4.8). Catalysed by guanylate kinase: GUY17_01925.
- dCDP <=> dCMP. ATP + dCMP <=> ADP + dCDP (R01665, EC 2.7.4.25). Catalysed by CMP/dCMP kinase: GUY17_11315.
- 4-Methyl-2-oxopentanoate <=> L-Leucine. L-Leucine + H2O + NAD+ <=> 4-Methyl-2-oxopentanoate + Ammonia + NADH + H+ (R01088, EC 1.4.1.9). Catalysed by leucine dehydrogenase: GUY17_12105.
- Links Enzyme N6-(lipoyl)lysine + 4-Methyl-2-oxopentanoate and [Dihydrolipoyllysine-residue (2-methylpropanoyl)transferase] S-(3-methylbutanoyl)dihydrolipoyllysine. 4-Methyl-2-oxopentanoate + Enzyme N6-(lipoyl)lysine <=> [Dihydrolipoyllysine-residue (2-methylpropanoyl)transferase] S-(3-methylbutanoyl)dihydrolipoyllysine + CO2 (R01702, EC 1.2.4.4). Catalysed by 2-oxoisovalerate dehydrogenase E1 component subunit alpha: GUY17_10140; 2-oxoisovalerate dehydrogenase E1 component subunit beta: GUY17_10145.
- 2-(alpha-D-Mannosyl)-3-phosphoglycerate <=> 2-O-(alpha-D-Mannosyl)-D-glycerate. 2-(alpha-D-Mannosyl)-3-phosphoglycerate + H2O <=> 2-O-(alpha-D-Mannosyl)-D-glycerate + Orthophosphate (R05790, EC 3.1.3.70). Catalysed by mannosyl-3-phosphoglycerate phosphatase: GUY17_15295.
- L-Alanine <=> Pyruvate. L-Alanine + NAD+ + H2O <=> Pyruvate + Ammonia + NADH + H+ (R00396, EC 1.4.1.1). Catalysed by alanine dehydrogenase: ald (GUY17_09340).
- L-Alanine <=> D-Alanine (R00401, EC 5.1.1.1). Catalysed by alanine racemase: alr (GUY17_17810).
- Formate <=> CO2. Formate + NAD+ <=> H+ + CO2 + NADH (R00519, EC 1.17.1.9). Catalysed by formate dehydrogenase major subunit: GUY17_00300, GUY17_04330; formate dehydrogenase iron-sulfur subunit: GUY17_00305; formate dehydrogenase subunit gamma: GUY17_00310.
- 4-Guanidinobutanamide <=> 4-Guanidinobutanoate. 4-Guanidinobutanamide + H2O <=> 4-Guanidinobutanoate + Ammonia (R03180, EC 3.5.1.4). Catalysed by amidase: GUY17_04700.
- L-Arginine <=> D-Arginine (R00567, EC 5.1.1.10). Catalysed by amino-acid racemase: GUY17_09955.
- Indole <=> L-Tryptophan. L-Serine + Indole <=> L-Tryptophan + H2O (R00674, EC 4.2.1.20). Catalysed by tryptophan synthase alpha chain: trpA; tryptophan synthase beta chain: trpB.
- Pyridoxal phosphate <=> Pyridoxamine phosphate. Pyridoxamine phosphate + H2O + Oxygen <=> Pyridoxal phosphate + Ammonia + Hydrogen peroxide (R00277, EC 1.4.3.5). Catalysed by pyridoxamine 5'-phosphate oxidase: pdxH.
- D-Gluconic acid <=> 6-Phospho-D-gluconate. ATP + D-Gluconic acid <=> ADP + 6-Phospho-D-gluconate (R01737, EC 2.7.1.12). Catalysed by gluconokinase: GUY17_01680.
- O-Phospho-L-serine <=> L-Cysteine. O-Phospho-L-serine + Hydrogen sulfide <=> L-Cysteine + Orthophosphate (R07274, EC 2.5.1.47). Catalysed by cysteine synthase: GUY17_09855.
- Thymine <=> Thymidine. Thymidine + Orthophosphate <=> Thymine + 2-Deoxy-D-ribose 1-phosphate (R01570, EC 2.4.2.2, 2.4.2.4). Catalysed by thymidine phosphorylase: deoA (GUY17_05405); purine/pyrimidine-nucleoside phosphorylase: GUY17_01710.
- Thymidine <=> dTMP. ATP + Thymidine <=> ADP + dTMP (R01567, EC 2.7.1.21). Catalysed by thymidine kinase: GUY17_14690.
- dTTP <=> dTMP. dTTP + H2O <=> dTMP + Diphosphate (R11323, EC 3.6.1.9, 3.6.1.-). Catalysed by nucleoside triphosphate diphosphatase: mazG; nucleoside triphosphate pyrophosphatase: GUY17_19365.
- dTMP <=> Thymine. dTMP + H2O <=> Thymine + 2-Deoxy-D-ribose 1-phosphate (R12956, EC 3.2.2.10). Catalysed by pyrimidine/purine-5'-nucleotide nucleosidase: GUY17_14830.
- Thymidine <=> dTMP. dTMP + H2O <=> Thymidine + Orthophosphate (R01569, EC 3.1.3.5, 3.1.3.89, 3.1.3.-). Catalysed by 5'-nucleotidase: GUY17_06085; 5'-nucleotidase: GUY17_08395; 5'/3'-nucleotidase: surE; 5'-deoxynucleotidase: GUY17_09995; pyrimidine 5'-nucleotidase: GUY17_01940; 5'-nucleotidase / UDP-sugar diphosphatase: GUY17_12265.
- 7,8-Diaminononanoate <=> 8-Amino-7-(carboxyamino)nonanoate. 7,8-Diaminononanoate + CO2 <=> 8-Amino-7-(carboxyamino)nonanoate (R12933, EC 6.3.3.3). Catalysed by dethiobiotin synthetase: bioD.
- 3-Hydroxypimeloyl-CoA <=> 3-Oxopimeloyl-CoA. 3-Hydroxypimeloyl-CoA + NAD+ <=> 3-Oxopimeloyl-CoA + NADH + H+ (R05305, EC 1.1.1.35). Catalysed by 3-hydroxyacyl-CoA dehydrogenase / enoyl-CoA hydratase / 3-hydroxybutyryl-CoA epimerase: fadJ; 3-hydroxyacyl-CoA dehydrogenase / enoyl-CoA hydratase / 3-hydroxybutyryl-CoA epimerase / enoyl-CoA isomerase: fadB.
- 3-Oxopimeloyl-CoA <=> Glutaryl-CoA. 3-Oxopimeloyl-CoA + CoA <=> Glutaryl-CoA + Acetyl-CoA (R05586, EC 2.3.1.16). Catalysed by acetyl-CoA acyltransferase: fadA, GUY17_10870, fadI.
- Biotin <=> Biotinyl-5'-AMP. ATP + Biotin <=> Diphosphate + Biotinyl-5'-AMP (R01074, EC 6.3.4.15). Catalysed by BirA family transcriptional regulator, biotin operon repressor / biotin---[acetyl-CoA-carboxylase] ligase: birA (GUY17_00695).
- Biotinyl-5'-AMP <=> Holo-[carboxylase]. Biotinyl-5'-AMP + Apo-[carboxylase] <=> AMP + Holo-[carboxylase] (R05145, EC 6.3.4.15). Catalysed by BirA family transcriptional regulator, biotin operon repressor / biotin---[acetyl-CoA-carboxylase] ligase: birA.
- HCO3- <=> CO2. HCO3- + H+ <=> CO2 + H2O (R10092, EC 4.2.1.1). Catalysed by carbonic anhydrase: GUY17_07835, GUY17_09190.
- Starch <=> alpha-D-Glucose. Starch + H2O <=> D-Glucose + Starch (R01790, EC 3.2.1.3). Catalysed by glucoamylase: GUY17_09265.
- Maltose <=> D-Glucose. Maltose + H2O <=> 2 D-Glucose (R00028, EC 3.2.1.20). Catalysed by alpha-glucosidase: GUY17_09275, GUY17_09320.
- Maltose <=> D-Glucose. Amylose + n D-Glucose <=> n Maltose (R05196, EC 2.4.1.25). Catalysed by 4-alpha-glucanotransferase: malQ.
- Tetrahydrobiopterin <=> 4a-Hydroxytetrahydrobiopterin. L-Phenylalanine + Tetrahydrobiopterin + Oxygen <=> L-Tyrosine + 4a-Hydroxytetrahydrobiopterin (R07211, EC 1.14.16.1). Catalysed by phenylalanine-4-hydroxylase: GUY17_13725.
- 4a-Hydroxytetrahydrobiopterin <=> Dihydrobiopterin. 4a-Hydroxytetrahydrobiopterin <=> Dihydrobiopterin + H2O (R04734, EC 4.2.1.96). Catalysed by 4a-hydroxytetrahydrobiopterin dehydratase: GUY17_13720.
- Tetrahydrobiopterin <=> 7,8-Dihydrobiopterin. Tetrahydrobiopterin + NADP+ <=> 7,8-Dihydrobiopterin + NADPH + H+ (R11765, EC 1.5.1.3). Catalysed by dihydrofolate reductase: folA.
- L-Ornithine <=> L-Proline. L-Ornithine <=> L-Proline + Ammonia (R00671, EC 4.3.1.12). Catalysed by ornithine cyclodeaminase: GUY17_09675.
- Naringenin <=> Naringenin 7-O-beta-D-glucoside. Naringenin 7-O-beta-D-glucoside + H2O <=> Naringenin + beta-D-Glucose (R13081, EC 3.2.1.21). Catalysed by beta-glucosidase: GUY17_13775, GUY17_13830; beta-glucosidase: GUY17_13785.
- (S)-4-Hydroxymandelonitrile <=> Dhurrin. Dhurrin + H2O <=> (S)-4-Hydroxymandelonitrile + beta-D-Glucose (R10035, EC 3.2.1.21). Catalysed by beta-glucosidase: GUY17_13775, GUY17_13830; beta-glucosidase: GUY17_13785.
- Reduced FMN <=> Prenylated FMNH2. Dimethylallyl phosphate + Reduced FMN <=> Prenylated FMNH2 + Orthophosphate (R11225, EC 2.5.1.129). Catalysed by flavin prenyltransferase: GUY17_03390.
- S-(Hydroxymethyl)glutathione <=> S-Formylglutathione. S-(Hydroxymethyl)glutathione + NAD+ <=> S-Formylglutathione + NADH + H+ (R06983, EC 1.1.1.284). Catalysed by S-(hydroxymethyl)glutathione dehydrogenase / alcohol dehydrogenase: GUY17_21070.
- S-Formylglutathione <=> Formate. S-Formylglutathione + H2O <=> Formate + Glutathione (R00527, EC 3.1.2.12). Catalysed by S-formylglutathione hydrolase: fghA (GUY17_21065).
- Trimethylamine <=> Trimethylamine N-oxide. Trimethylamine + 2 Ferricytochrome c + H2O <=> Trimethylamine N-oxide + 2 Ferrocytochrome c + 2 H+ (R02560, EC 1.7.2.3). Catalysed by trimethylamine-N-oxide reductase (cytochrome c): torA (GUY17_10435).
- Molybdoenzyme molybdenum cofactor <=> Guanylyl molybdenum cofactor. Molybdoenzyme molybdenum cofactor + GTP <=> Guanylyl molybdenum cofactor + Diphosphate (R11581, EC 2.7.7.77). Catalysed by molybdenum cofactor guanylyltransferase: mobA (GUY17_20250).
- Molybdoenzyme molybdenum cofactor <=> Cytidylyl molybdenum cofactor. Molybdoenzyme molybdenum cofactor + CTP <=> Cytidylyl molybdenum cofactor + Diphosphate (R11582, EC 2.7.7.76). Catalysed by molybdenum cofactor cytidylyltransferase: GUY17_13365.
- Acrylic acid <=> Propanoate (R13556, EC 1.3.-.-). Catalysed by acrylate reductase flavoprotein subunit: GUY17_20130; acrylate reductase cytochrome subunit: GUY17_20125.
- Propanoate <=> Propanoyl-CoA. ATP + Propanoate + CoA <=> AMP + Diphosphate + Propanoyl-CoA (R00925, EC 6.2.1.1, 6.2.1.17). Catalysed by acetyl-CoA synthetase: acs; propionyl-CoA synthetase: GUY17_14625.
- Propanoate <=> Propanoyl phosphate. ATP + Propanoate <=> ADP + Propanoyl phosphate (R01353, EC 2.7.2.1). Catalysed by acetate kinase: GUY17_07695.
- myo-Inositol 4-phosphate <=> myo-Inositol. myo-Inositol 4-phosphate + H2O <=> myo-Inositol + Orthophosphate (R01186, EC 3.1.3.25). Catalysed by myo-inositol-1(or 4)-monophosphatase: suhB.
- Agmatine <=> N-Carbamoylputrescine. Agmatine + H2O <=> N-Carbamoylputrescine + Ammonia (R01416, EC 3.5.3.12). Catalysed by agmatine deiminase: aguA (GUY17_04695).
- Putrescine <=> 4-Aminobutyraldehyde. Putrescine + Pyruvate <=> 4-Aminobutyraldehyde + L-Alanine (R08714, EC 2.6.1.113). Catalysed by putrescine---pyruvate transaminase: GUY17_16085.
- 3,4-Dihydroxymandelaldehyde <=> 3,4-Dihydroxyphenylethyleneglycol. 3,4-Dihydroxyphenylethyleneglycol + NAD+ <=> 3,4-Dihydroxymandelaldehyde + NADH + H+ (R04880, EC 1.1.1.1). Catalysed by S-(hydroxymethyl)glutathione dehydrogenase / alcohol dehydrogenase: GUY17_21070; acetaldehyde dehydrogenase / alcohol dehydrogenase: adhE; alcohol dehydrogenase: yiaY (GUY17_14945).
- N-Methylhydantoin <=> N-Carbamoylsarcosine. ATP + N-Methylhydantoin + 2 H2O <=> ADP + Orthophosphate + N-Carbamoylsarcosine (R03187, EC 3.5.2.14). Catalysed by N-methylhydantoinase A: GUY17_03620; N-methylhydantoinase B: GUY17_03615.
- L-Glutamate 5-semialdehyde <=> L-Glutamate. L-Glutamate 5-semialdehyde + NAD+ + H2O <=> L-Glutamate + NADH + H+ (R00245, EC 1.2.1.88). Catalysed by RHH-type transcriptional regulator, proline utilization regulon repressor / proline dehydrogenase / delta 1-pyrroline-5-carboxylate dehydrogenase: putA.
- 3'-Phosphoadenylyl sulfate <=> Adenylyl sulfate. 3'-Phosphoadenylyl sulfate + H2O <=> Adenylyl sulfate + Orthophosphate (R00508, EC 3.1.3.7). Catalysed by 3'(2'), 5'-bisphosphate nucleotidase: cysQ (GUY17_00615), cysQ (GUY17_13765).
- Raffinose <=> Sucrose. Raffinose + H2O <=> D-Galactose + Sucrose (R01103, EC 3.2.1.22). Catalysed by alpha-galactosidase: GUY17_20870.
- Melibiose <=> D-Glucose. Melibiose + H2O <=> D-Galactose + D-Glucose (R01101, EC 3.2.1.22). Catalysed by alpha-galactosidase: GUY17_20870.
- D-Gal alpha 1->6D-Gal alpha 1->6D-Glucose <=> D-Galactose. D-Gal alpha 1->6D-Gal alpha 1->6D-Glucose + H2O <=> D-Galactose + Melibiose (R05549, EC 3.2.1.22). Catalysed by alpha-galactosidase: GUY17_20870.
- Raffinose <=> Stachyose. Stachyose + H2O <=> Raffinose + D-Galactose (R03634, EC 3.2.1.22). Catalysed by alpha-galactosidase: GUY17_20870.
- sn-Glycerol 3-phosphate <=> Glycerone phosphate. sn-Glycerol 3-phosphate + NAD+ <=> Glycerone phosphate + NADH + H+ (R00842, EC 1.1.1.94). Catalysed by glycerol-3-phosphate dehydrogenase (NAD(P)+): gpsA (GUY17_20725).
- sn-Glycerol 3-phosphate <=> Glycerone phosphate. sn-Glycerol 3-phosphate + NADP+ <=> Glycerone phosphate + NADPH + H+ (R00844, EC 1.1.1.94). Catalysed by glycerol-3-phosphate dehydrogenase (NAD(P)+): gpsA.
- sn-Glycerol 3-phosphate <=> Glycerol. ATP + Glycerol <=> ADP + sn-Glycerol 3-phosphate (R00847, EC 2.7.1.30). Catalysed by glycerol kinase: glpK (GUY17_19795).
- sn-Glycerol 3-phosphate <=> Glycerone phosphate. sn-Glycerol 3-phosphate + FAD <=> Glycerone phosphate + FADH2 (R00848, EC 1.1.5.3). Catalysed by glycerol-3-phosphate dehydrogenase: GUY17_20895.
- sn-Glycerol 3-phosphate <=> 1-Acyl-sn-glycerol 3-phosphate. Acyl phosphate + sn-Glycerol 3-phosphate <=> 1-Acyl-sn-glycerol 3-phosphate + Orthophosphate (R12241, EC 2.3.1.275). Catalysed by acyl phosphate:glycerol-3-phosphate acyltransferase: plsY (GUY17_15995).
- 1,2-Diacyl-sn-glycerol <=> Phosphatidate. ATP + 1,2-Diacyl-sn-glycerol <=> ADP + Phosphatidate (R02240, EC 2.7.1.107). Catalysed by diacylglycerol kinase (ATP): GUY17_01290, GUY17_12980.
- Lactosylceramide <=> Globotriaosylceramide. H2O + Globotriaosylceramide <=> D-Galactose + Lactosylceramide (R05961, EC 3.2.1.22). Catalysed by alpha-galactosidase: GUY17_20870.
- 4-Deoxy-L-threo-hex-4-enopyranuronate <=> 5-Dehydro-4-deoxy-D-glucuronate (R13196, EC 4.2.99.25). Catalysed by unsaturated pyranuronate lyase: GUY17_16460.
- Ethanolamine <=> Acetaldehyde. Ethanolamine <=> Acetaldehyde + Ammonia (R00749, EC 4.3.1.7). Catalysed by ethanolamine ammonia-lyase large subunit: GUY17_10985; ethanolamine ammonia-lyase small subunit: GUY17_10990.

The pathway described above: Metabolic pathways - Shewanella sp. Arc9-LZ
KEGG pathway shea01100
